Chloroalkane and chloroalkene degradation in Vibrio fluvialis
Subsystem of 676.375 (emmamglass/ProbioticsAndWomensHealth), a genome-scale metabolic model of Vibrio fluvialis. It holds 4 reactions and 9 genes.
The model file names no subsystems; reactions are grouped by the subsystem or pathway that their identifiers have in BiGG, VMH, KEGG or MetaCyc, so a group may be only a fragment of its pathway.
Gene identifiers with a prefix, such as mvn:Mevan_1152, appear to be sequence matches in KEGG and can belong to other species.

1. Reduced Ferredoxin:Acetylene Oxidoreductase (Atp-Hydrolysing) (rxn06926_c), EC 1.18.6.1
   Ethyne + H2O + ATP + H+ + Reducedferredoxin ⇌ Ethylene + ADP + Phosphate + Oxidizedferredoxin  (cytosol)
   Genes: mvn:Mevan_1152 or lacy:A4V08_21770

2. cis-3-Chloro-2-propene-1-ol:NAD+ oxidoreductase (rxn14089_c), EC 1.1.1.1
   cis-3-Chloro-2-propene-1-ol + NAD ⇌ cis-3-Chloroallyl aldehyde + NADH + H+  (cytosol)
   Genes: bmd:BMD_3612 or vfl:AL536_16730 or pca:Pcar_2506 or vfl:AL536_10420 or paa:Paes_1246 or vfl:AL536_05295

3. rxn06890 (rxn06890_c), EC 1.2.1.3
   H2O + cis-3-Chloroallyl aldehyde → cis-3-Chloroacrylic acid + 3 H+  (cytosol)
   Genes: bxe:Bxe_A0172

4. Chloroacetaldehyde:NAD+ oxidoreductase (rxn03598_c), EC 1.2.1.-, 1.2.1.3
   2-Chloroethanal + H2O + NAD ⇌ Chloroacetic acid + NADH + 2 H+  (cytosol)
   Genes: bxe:Bxe_A0172

Genes: mvn:Mevan_1152, lacy:A4V08_21770, bmd:BMD_3612, vfl:AL536_16730, pca:Pcar_2506, vfl:AL536_10420, paa:Paes_1246, vfl:AL536_05295, bxe:Bxe_A0172